Riboflavin metabolism - Cellulomonas sp. NTE-D12
KEGG pathway celn00740
Organism: Cellulomonas sp. NTE-D12 (Prokaryotes > Bacteria > Actinomycetota > Cellulomonas)
Derived from the reference map by orthology, which does not show that the pathway is active here.
Only part of this genome's gene assignments is listed here.
Class: Metabolism > Metabolism of cofactors and vitamins

Reactions
GTP => 2,5-Diamino-6-(5-phospho-D-ribosylamino)pyrimidin-4(3H)-one. GTP + 4 H2O <=> Formate + 2,5-Diamino-6-(5-phospho-D-ribosylamino)pyrimidin-4(3H)-one + 2 Orthophosphate (R00425, EC 3.5.4.25). Catalysed by 3,4-dihydroxy 2-butanone 4-phosphate synthase / GTP cyclohydrolase II: ribBA (CELD12_18560).
D-Ribulose 5-phosphate => L-3,4-Dihydroxybutan-2-one 4-phosphate. D-Ribulose 5-phosphate <=> L-3,4-Dihydroxybutan-2-one 4-phosphate + Formate (R07281, EC 4.1.99.12). Catalysed by 3,4-dihydroxy 2-butanone 4-phosphate synthase / GTP cyclohydrolase II: ribBA.
5-Amino-6-(1-D-ribitylamino)uracil + L-3,4-Dihydroxybutan-2-one 4-phosphate => 6,7-Dimethyl-8-(D-ribityl)lumazine. 5-Amino-6-(1-D-ribitylamino)uracil + L-3,4-Dihydroxybutan-2-one 4-phosphate <=> 6,7-Dimethyl-8-(D-ribityl)lumazine + 2 H2O + Orthophosphate (R04457, EC 2.5.1.78). Catalysed by 6,7-dimethyl-8-ribityllumazine synthase: ribH (CELD12_18570).
6,7-Dimethyl-8-(D-ribityl)lumazine => Riboflavin. 2 6,7-Dimethyl-8-(D-ribityl)lumazine <=> Riboflavin + 5-Amino-6-(1-D-ribitylamino)uracil (R00066, EC 2.5.1.9). Catalysed by riboflavin synthase: ribE (CELD12_18550).
Prenol => Dimethylallyl phosphate. Prenol + ATP <=> Dimethylallyl phosphate + ADP (R12897, EC 2.7.1.-). Catalysed by hydroxyethylthiazole kinase: thiM (CELD12_31900).
